# Carbon metabolism - Actinomyces israelii
KEGG pathway air01200
Organism: Actinomyces israelii (Prokaryotes > Bacteria > Actinomycetota > Actinomyces)
Projected from a reference pathway through KEGG orthologs, so not all of it need apply to this organism.
Class: Pathway map

[Pentose phosphate pathway (Pentose phosphate cycle) (module M00004, complete in this genome)]
Step 1: beta-D-Glucose 6-phosphate => D-Glucono-1,5-lactone 6-phosphate. beta-D-Glucose 6-phosphate + NADP+ <=> D-Glucono-1,5-lactone 6-phosphate + NADPH + H+ (R02736, EC 1.1.1.363, 1.1.1.49). Catalysed by glucose-6-phosphate 1-dehydrogenase: zwf2 (AIF0345_1705). Alternatively: beta-D-Glucose 6-phosphate + NAD+ <=> D-Glucono-1,5-lactone 6-phosphate + NADH + H+ (R10907, EC 1.1.1.363). Catalysed by glucose-6-phosphate 1-dehydrogenase: zwf2.
Step 2: D-Glucono-1,5-lactone 6-phosphate => 6-Phospho-D-gluconate. D-Glucono-1,5-lactone 6-phosphate + H2O <=> 6-Phospho-D-gluconate (R02035, EC 3.1.1.31). Catalysed by 6-phosphogluconolactonase: pgl (AIF0345_1707).
Step 3: 6-Phospho-D-gluconate => D-Ribulose 5-phosphate. 6-Phospho-D-gluconate + NADP+ <=> D-Ribulose 5-phosphate + CO2 + NADPH + H+ (R01528, EC 1.1.1.44). Catalysed by 6-phosphogluconate dehydrogenase: gndA (AIF0345_1704). Alternatively: 6-Phospho-D-gluconate + NAD+ <=> D-Ribulose 5-phosphate + CO2 + NADH + H+ (R10221, EC 1.1.1.343). Catalysed by 6-phosphogluconate dehydrogenase: gndA.
Step 4: D-Ribulose 5-phosphate <=> D-Xylulose 5-phosphate (R01529, EC 5.1.3.1). Catalysed by ribulose-phosphate 3-epimerase: rpe (AIF0345_1645), rpe (NCTC12972_00816).
Step 5: From the product of step 3: D-Ribulose 5-phosphate <=> D-Ribose 5-phosphate. D-Ribose 5-phosphate <=> D-Ribulose 5-phosphate (R01056, EC 5.3.1.6). Catalysed by ribose 5-phosphate isomerase B: derI (AIF0345_1304), rpiB (AIF0345_2233), rpiB (NCTC12972_01225).
Step 6: D-Ribose 5-phosphate + D-Xylulose 5-phosphate <=> Sedoheptulose 7-phosphate + D-Glyceraldehyde 3-phosphate. Sedoheptulose 7-phosphate + D-Glyceraldehyde 3-phosphate <=> D-Ribose 5-phosphate + D-Xylulose 5-phosphate (R01641, EC 2.2.1.1). Catalysed by transketolase: aptB_1 (AIF0345_2591), aptA_1 (AIF0345_2592), tkt (AIF0345_2631), aptB_2 (AIF0345_3264), aptA_2 (AIF0345_3265), tkt (NCTC12972_01513).
Step 7: Sedoheptulose 7-phosphate + D-Glyceraldehyde 3-phosphate <=> D-Erythrose 4-phosphate + D-Fructose 6-phosphate (R08575, EC 2.2.1.2). Catalysed by transaldolase: tal (AIF0345_2421), tal (NCTC12972_01367).
Step 8: D-Erythrose 4-phosphate + D-Xylulose 5-phosphate <=> D-Fructose 6-phosphate + D-Glyceraldehyde 3-phosphate. D-Fructose 6-phosphate + D-Glyceraldehyde 3-phosphate <=> D-Erythrose 4-phosphate + D-Xylulose 5-phosphate (R01067, EC 2.2.1.1). Catalysed by transketolase: aptB_1, aptA_1, tkt, aptB_2, aptA_2.
Step 9: D-Fructose 6-phosphate <=> alpha-D-Glucose 6-phosphate. alpha-D-Glucose 6-phosphate <=> D-Fructose 6-phosphate (R13199, EC 5.3.1.9). Catalysed by glucose-6-phosphate isomerase: pgi (AIF0345_1735), pgi (NCTC12972_00864).
Step 10: alpha-D-Glucose 6-phosphate <=> beta-D-Glucose 6-phosphate (R02739, EC 5.3.1.9). Catalysed by glucose-6-phosphate isomerase: pgi.

[Glycolysis (Embden-Meyerhof pathway), glucose => pyruvate (module M00001, complete in this genome)]
Step 1: alpha-D-Glucose => alpha-D-Glucose 6-phosphate. ATP + alpha-D-Glucose <=> ADP + alpha-D-Glucose 6-phosphate (R01786, EC 2.7.1.2). Catalysed by glucokinase: glkA_2 (AIF0345_0076), nanK_1 (AIF0345_0997), nanK_2 (AIF0345_1097), glkA_1 (AIF0345_1359), mak (NCTC12972_00512), glcK (NCTC12972_01082). Alternatively: Polyphosphate + alpha-D-Glucose <=> Polyphosphate + alpha-D-Glucose 6-phosphate (R02189, EC 2.7.1.63). Catalysed by polyphosphate glucokinase: ppgK_1 (AIF0345_1951), ppgK_2 (AIF0345_2488), ppgK_1 (NCTC12972_01070), ppgK_2 (NCTC12972_01404).
Step 2: alpha-D-Glucose 6-phosphate <=> D-Fructose 6-phosphate. Reaction R13199 (pgi), as in step 9 of module M00004.
Step 3: D-Fructose 6-phosphate => D-Fructose 1,6-bisphosphate. ATP + D-Fructose 6-phosphate <=> ADP + D-Fructose 1,6-bisphosphate (R00756, EC 2.7.1.11). Catalysed by 6-phosphofructokinase 1: pfkA (AIF0345_1032), pfkA (NCTC12972_00306); ATP-dependent phosphofructokinase / diphosphate-dependent phosphofructokinase: pfkA2 (AIF0345_1681), pfkA1 (NCTC12972_00842).
Step 4: D-Fructose 1,6-bisphosphate <=> Glycerone phosphate + D-Glyceraldehyde 3-phosphate (R01068, EC 4.1.2.13). Catalysed by fructose-bisphosphate aldolase, class I: fda (AIF0345_0156); fructose-bisphosphate aldolase, class II: fba_1 (AIF0345_0487), fba_2 (AIF0345_1668), fba_3 (AIF0345_2892), kbaY (NCTC12972_01081), fba (NCTC12972_01672).
Step 5: Glycerone phosphate <=> D-Glyceraldehyde 3-phosphate. D-Glyceraldehyde 3-phosphate <=> Glycerone phosphate (R01015, EC 5.3.1.1). Catalysed by triosephosphate isomerase (TIM): lerI (AIF0345_1309), tpiA (AIF0345_1747), tpiA (NCTC12972_00877).
Step 6: D-Glyceraldehyde 3-phosphate <=> 3-Phospho-D-glyceroyl phosphate. D-Glyceraldehyde 3-phosphate + Orthophosphate + NAD+ <=> 3-Phospho-D-glyceroyl phosphate + NADH + H+ (R01061, EC 1.2.1.12). Catalysed by glyceraldehyde 3-phosphate dehydrogenase (phosphorylating): gapA (AIF0345_1749), gap (NCTC12972_00879).
Step 7: 3-Phospho-D-glyceroyl phosphate <=> 3-Phospho-D-glycerate. ATP + 3-Phospho-D-glycerate <=> ADP + 3-Phospho-D-glyceroyl phosphate (R01512, EC 2.7.2.3). Catalysed by phosphoglycerate kinase: pgk (AIF0345_1748), pgk (NCTC12972_00878).
Step 8: 3-Phospho-D-glycerate <=> 2-Phospho-D-glycerate. 2-Phospho-D-glycerate <=> 3-Phospho-D-glycerate (R01518, EC 5.4.2.11). Catalysed by 2,3-bisphosphoglycerate-dependent phosphoglycerate mutase: gpmA (AIF0345_0376), gpmA (NCTC12972_02125).
Step 9: 2-Phospho-D-glycerate <=> Phosphoenolpyruvate. 2-Phospho-D-glycerate <=> Phosphoenolpyruvate + H2O (R00658, EC 4.2.1.11). Catalysed by enolase 1/2/3: eno (AIF0345_0572), eno (NCTC12972_00030).
Step 10: Phosphoenolpyruvate => Pyruvate. ATP + Pyruvate <=> ADP + Phosphoenolpyruvate (R00200, EC 2.7.1.40). Catalysed by pyruvate kinase: pyk (AIF0345_1796), pyk (NCTC12972_00911).

[Citrate cycle (TCA cycle, Krebs cycle) (module M00009, complete in this genome)]
Step 1: Acetyl-CoA + Oxaloacetate <=> Citrate. Citrate + CoA <=> Acetyl-CoA + H2O + Oxaloacetate (R00351, EC 2.3.3.1). Catalysed by citrate synthase: gltA2 (AIF0345_0702), gltA2 (NCTC12972_00115).
Step 2: Citrate => Isocitrate. Citrate <=> cis-Aconitate + H2O (R01325, EC 4.2.1.3). Catalysed by aconitate hydratase: acnA (NCTC12972_00952); aconitate hydratase A / 2-methylisocitrate dehydratase: acnA (AIF0345_1846). Then: Isocitrate <=> cis-Aconitate + H2O (R01900, EC 4.2.1.3). Catalysed by aconitate hydratase: acnA; aconitate hydratase A / 2-methylisocitrate dehydratase: acnA. Alternatively: Citrate <=> Isocitrate (R01324, EC 4.2.1.3). Catalysed by aconitate hydratase: acnA; aconitate hydratase A / 2-methylisocitrate dehydratase: acnA.
Step 3: Isocitrate => 2-Oxoglutarate. Isocitrate + NADP+ <=> Oxalosuccinate + NADPH + H+ (R01899, EC 1.1.1.42). Catalysed by isocitrate dehydrogenase: icd (AIF0345_0933), icd (NCTC12972_00264). Then: Oxalosuccinate <=> 2-Oxoglutarate + CO2 (R00268, EC 1.1.1.42). Catalysed by isocitrate dehydrogenase: icd. Alternatively: Isocitrate + NADP+ <=> 2-Oxoglutarate + CO2 + NADPH + H+ (R00267, EC 1.1.1.42). Catalysed by isocitrate dehydrogenase: icd.
Step 4: 2-Oxoglutarate + Enzyme N6-(lipoyl)lysine => [Dihydrolipoyllysine-residue succinyltransferase] S-succinyldihydrolipoyllysine. 2-Oxoglutarate + Thiamin diphosphate <=> 3-Carboxy-1-hydroxypropyl-ThPP + CO2 (R00621, EC 1.2.4.2). Catalysed by multifunctional 2-oxoglutarate metabolism enzyme: kgd (AIF0345_0945), kgd (NCTC12972_00272). Then: 3-Carboxy-1-hydroxypropyl-ThPP + Enzyme N6-(lipoyl)lysine <=> [Dihydrolipoyllysine-residue succinyltransferase] S-succinyldihydrolipoyllysine + Thiamin diphosphate (R03316, EC 1.2.4.2). Catalysed by multifunctional 2-oxoglutarate metabolism enzyme: kgd. Alternatively: 2-Oxoglutarate + Enzyme N6-(lipoyl)lysine <=> [Dihydrolipoyllysine-residue succinyltransferase] S-succinyldihydrolipoyllysine + CO2 (R01700, EC 1.2.4.2). Catalysed by multifunctional 2-oxoglutarate metabolism enzyme: kgd.
Step 5: [Dihydrolipoyllysine-residue succinyltransferase] S-succinyldihydrolipoyllysine => Succinyl-CoA + Enzyme N6-(dihydrolipoyl)lysine. Succinyl-CoA + Enzyme N6-(dihydrolipoyl)lysine <=> CoA + [Dihydrolipoyllysine-residue succinyltransferase] S-succinyldihydrolipoyllysine (R02570, EC 2.3.1.61). Catalysed by multifunctional 2-oxoglutarate metabolism enzyme: kgd.
Step 6: Enzyme N6-(dihydrolipoyl)lysine => Enzyme N6-(lipoyl)lysine. Enzyme N6-(dihydrolipoyl)lysine + NAD+ <=> Enzyme N6-(lipoyl)lysine + NADH + H+ (R07618, EC 1.8.1.4). Catalysed by dihydrolipoyl dehydrogenase: pdhD (AIF0345_1541), pdhD (NCTC12972_00735).
Step 7: Succinyl-CoA <=> Succinate. ATP + Succinate + CoA <=> ADP + Orthophosphate + Succinyl-CoA (R00405, EC 6.2.1.5). Catalysed by succinyl-CoA synthetase alpha subunit: sucD (AIF0345_1034), sucD (NCTC12972_00308); succinyl-CoA synthetase beta subunit: sucC (AIF0345_1033), sucC (NCTC12972_00307).
Step 8: Succinate <=> Fumarate. Quinone + Succinate <=> Hydroquinone + Fumarate (R02164, EC 1.3.5.1). Catalysed by succinate dehydrogenase flavoprotein subunit: frdA_1 (AIF0345_0706), frdA_2 (AIF0345_2467), frdA_1 (NCTC12972_00117), frdA_2 (NCTC12972_01388); succinate dehydrogenase iron-sulfur subunit: frdB_1 (AIF0345_0705), frdB_2 (AIF0345_2466), frdB_1 (NCTC12972_00116), frdB_2 (NCTC12972_01387); succinate dehydrogenase cytochrome b subunit: NCTC12972_00118, NCTC12972_01389.
Step 9: Fumarate <=> (S)-Malate. (S)-Malate <=> Fumarate + H2O (R01082, EC 4.2.1.2). Catalysed by fumarate hydratase, class II: fumC (AIF0345_1334), fumC-1 (NCTC12972_00373).
Step 10: (S)-Malate <=> Oxaloacetate. (S)-Malate + NAD+ <=> Oxaloacetate + NADH + H+ (R00342, EC 1.1.1.37). Catalysed by malate dehydrogenase: mdh (AIF0345_1042), mdh (NCTC12972_00315).

[Glycine cleavage system (module M00621, complete in this genome)]
Step 1: Glycine + Lipoylprotein <=> [Protein]-S8-aminomethyldihydrolipoyllysine + CO2 (R03425, EC 1.4.4.2). Catalysed by glycine cleavage system P protein (glycine dehydrogenase): gcvP (AIF0345_1153).
Step 2: [Protein]-S8-aminomethyldihydrolipoyllysine + Tetrahydrofolate <=> Dihydrolipoylprotein + 5,10-Methylenetetrahydrofolate + Ammonia (R04125, EC 2.1.2.10). Catalysed by glycine cleavage system T protein (aminomethyltransferase): gcvT_2 (AIF0345_1152).
Step 3: Dihydrolipoylprotein => Lipoylprotein. Dihydrolipoylprotein + NAD+ <=> Lipoylprotein + NADH + H+ (R03815, EC 1.8.1.4). Catalysed by dihydrolipoyl dehydrogenase: pdhD.
Step 4: From the substrate of step 2: Glycine + Tetrahydrofolate => Ammonia + 5,10-Methylenetetrahydrofolate. Glycine + Tetrahydrofolate + NAD+ <=> 5,10-Methylenetetrahydrofolate + Ammonia + CO2 + NADH + H+ (R01221, EC 1.4.1.27). Catalysed by glycine cleavage system P protein (glycine dehydrogenase): gcvP; dihydrolipoyl dehydrogenase: pdhD; glycine cleavage system T protein (aminomethyltransferase): gcvT_2; glycine cleavage system H protein: gcvH (AIF0345_1151).

[Serine biosynthesis, glycerate-3P => serine (module M00020, complete in this genome)]
Step 1: 3-Phospho-D-glycerate => 3-Phosphonooxypyruvate. 3-Phospho-D-glycerate + NAD+ <=> 3-Phosphonooxypyruvate + NADH + H+ (R01513, EC 1.1.1.95). Catalysed by D-3-phosphoglycerate dehydrogenase / 2-oxoglutarate reductase: serA (AIF0345_3286), serA (NCTC12972_01954).
Step 2: 3-Phosphonooxypyruvate => O-Phospho-L-serine. O-Phospho-L-serine + 2-Oxoglutarate <=> 3-Phosphonooxypyruvate + L-Glutamate (R04173, EC 2.6.1.52). Catalysed by phosphoserine aminotransferase: serC (AIF0345_3287), serC (NCTC12972_01953).
Step 3: O-Phospho-L-serine => L-Serine. O-Phospho-L-serine + H2O <=> L-Serine + Orthophosphate (R00582, EC 3.1.3.3). Catalysed by phosphoserine phosphatase: serB (AIF0345_1899), serB_1 (NCTC12972_00997).

[Cysteine biosynthesis, serine => cysteine (module M00021, complete in this genome)]
Step 1: L-Serine => O-Acetyl-L-serine. L-Serine + Acetyl-CoA <=> O-Acetyl-L-serine + CoA (R00586, EC 2.3.1.30). Catalysed by serine O-acetyltransferase: cysE (AIF0345_2230), cysE (NCTC12972_01222).
Step 2: O-Acetyl-L-serine + Hydrogen sulfide => L-Cysteine. O-Acetyl-L-serine + Hydrogen sulfide <=> L-Cysteine + Acetate (R00897, EC 2.5.1.47). Catalysed by cysteine synthase: cysK (AIF0345_2229), cysK1 (NCTC12972_01221).

[Phosphate acetyltransferase-acetate kinase pathway, acetyl-CoA => acetate (module M00579, complete in this genome)]
Step 1: Acetyl-CoA <=> Acetyl phosphate. Acetyl-CoA + Orthophosphate <=> CoA + Acetyl phosphate (R00230, EC 2.3.1.8). Catalysed by phosphate acetyltransferase: pta (AIF0345_2431), pta (NCTC12972_01370).
Step 2: Acetyl phosphate <=> Acetate. ATP + Acetate <=> ADP + Acetyl phosphate (R00315, EC 2.7.2.1). Catalysed by acetate kinase: ackA (AIF0345_2432), ackA (NCTC12972_01371).

[Semi-phosphorylative Entner-Doudoroff pathway, gluconate => glycerate-3P (module M00308, partly present)]
Step 1: D-Gluconic acid => 2-Dehydro-3-deoxy-D-gluconate. Reaction R01538. No gene is listed for this step.
Step 2: 2-Dehydro-3-deoxy-D-gluconate => 2-Dehydro-3-deoxy-6-phospho-D-gluconate. ATP + 2-Dehydro-3-deoxy-D-gluconate <=> ADP + 2-Dehydro-3-deoxy-6-phospho-D-gluconate (R01541, EC 2.7.1.45). Catalysed by 2-dehydro-3-deoxygluconokinase: kdgK_1 (AIF0345_2604), kdgK_2 (AIF0345_2640).
Step 3: 2-Dehydro-3-deoxy-6-phospho-D-gluconate <=> D-Glyceraldehyde 3-phosphate + Pyruvate (R05605, EC 4.1.2.14). Catalysed by 2-dehydro-3-deoxyphosphogluconate aldolase / (4S)-4-hydroxy-2-oxoglutarate aldolase: eda (AIF0345_2605).
Step 4: D-Glyceraldehyde 3-phosphate <=> 3-Phospho-D-glyceroyl phosphate. Reaction R01061 (gapA, gap), as in step 6 of module M00001.
Step 5: 3-Phospho-D-glyceroyl phosphate <=> 3-Phospho-D-glycerate. Reaction R01512 (pgk), as in step 7 of module M00001.

[Further reactions]
Acetyl-CoA => Malonyl-CoA. ATP + Acetyl-CoA + HCO3- <=> ADP + Orthophosphate + Malonyl-CoA (R00742, EC 6.4.1.2). Catalysed by acetyl-CoA/propionyl-CoA/long-chain acyl-CoA carboxylase, biotin carboxylase, biotin carboxyl carrier protein: purK_2 (AIF0345_1650), accA1 (NCTC12972_00817).
Propanoyl-CoA => (S)-Methylmalonyl-CoA. ATP + Propanoyl-CoA + HCO3- <=> ADP + Orthophosphate + (S)-Methylmalonyl-CoA (R01859, EC 6.4.1.3). Catalysed by propionyl-CoA carboxylase beta subunit: accD5 (AIF0345_1651), accD5_2 (NCTC12972_00818); acetyl-CoA/propionyl-CoA/long-chain acyl-CoA carboxylase, biotin carboxylase, biotin carboxyl carrier protein: purK_2, accA1.
Acetoacetyl-CoA <=> Acetyl-CoA. 2 Acetyl-CoA <=> CoA + Acetoacetyl-CoA (R00238, EC 2.3.1.9). Catalysed by acetyl-CoA C-acetyltransferase: thlA (AIF0345_0592).
Acetyl-CoA <=> Pyruvate. 2 Reduced ferredoxin + Acetyl-CoA + CO2 + 2 H+ <=> 2 Oxidized ferredoxin + Pyruvate + CoA (R01196, EC 1.2.7.1). Catalysed by pyruvate ferredoxin oxidoreductase alpha subunit: porA (NCTC12972_00899); pyruvate ferredoxin oxidoreductase beta subunit: porB (NCTC12972_00898); pyruvate ferredoxin oxidoreductase gamma subunit: porC (NCTC12972_00900).
D-Erythrose 4-phosphate + Glycerone phosphate => Sedoheptulose 1,7-bisphosphate. Sedoheptulose 1,7-bisphosphate <=> Glycerone phosphate + D-Erythrose 4-phosphate (R01829, EC 4.1.2.13). Catalysed by fructose-bisphosphate aldolase, class I: fda; fructose-bisphosphate aldolase, class II: fba_1, fba_2, fba_3, kbaY, fba.
Pyruvate => Phosphoenolpyruvate. ATP + Pyruvate + Orthophosphate <=> AMP + Phosphoenolpyruvate + Diphosphate (R00206, EC 2.7.9.1). Catalysed by pyruvate, orthophosphate dikinase: ppdK (AIF0345_2748), ppdK (NCTC12972_01553).
Glycine => L-Serine. 5,10-Methylenetetrahydrofolate + Glycine + H2O <=> Tetrahydrofolate + L-Serine (R00945, EC 2.1.2.1). Catalysed by glycine hydroxymethyltransferase: glyA1 (AIF0345_2319), glyA1 (NCTC12972_00339).
(S)-Malate <=> Pyruvate. (S)-Malate + NAD+ <=> Pyruvate + CO2 + NADH + H+ (R00214, EC 1.1.1.38). Catalysed by malate dehydrogenase (oxaloacetate-decarboxylating): maeB (NCTC12972_00398).
Formate + Tetrahydrofolate => 10-Formyltetrahydrofolate. Tetrahydrofolate + Formate + ATP <=> ADP + Orthophosphate + 10-Formyltetrahydrofolate (R00943, EC 6.3.4.3). Catalysed by formate--tetrahydrofolate ligase: fhs (AIF0345_1150).
10-Formyltetrahydrofolate => 5,10-Methenyltetrahydrofolate. 5,10-Methenyltetrahydrofolate + H2O <=> 10-Formyltetrahydrofolate + H+ (R01655, EC 3.5.4.9). Catalysed by methylenetetrahydrofolate dehydrogenase (NADP+) / methenyltetrahydrofolate cyclohydrolase: folD (AIF0345_2318), folD (NCTC12972_00340).
5,10-Methenyltetrahydrofolate => 5,10-Methylenetetrahydrofolate. 5,10-Methylenetetrahydrofolate + NADP+ <=> 5,10-Methenyltetrahydrofolate + NADPH (R01220, EC 1.5.1.5). Catalysed by methylenetetrahydrofolate dehydrogenase (NADP+) / methenyltetrahydrofolate cyclohydrolase: folD.
5,10-Methylenetetrahydrofolate => 5-Methyltetrahydrofolate. 5-Methyltetrahydrofolate + NAD+ <=> 5,10-Methylenetetrahydrofolate + NADH + H+ (R07168, EC 1.5.1.54). Catalysed by methylenetetrahydrofolate reductase (NADH): metF (NCTC12972_01715).
Propanoyl-CoA => Propenoyl-CoA. Electron-transferring flavoprotein + Propanoyl-CoA <=> Reduced electron-transferring flavoprotein + Propenoyl-CoA (R04432, EC 1.3.8.1). Catalysed by butyryl-CoA dehydrogenase: acdA (AIF0345_1467).
3-Oxopropanoate => Acetyl-CoA. 3-Oxopropanoate + CoA + NAD+ <=> Acetyl-CoA + CO2 + NADH + H+ (R00705, EC 1.2.1.18, 1.2.1.27). Catalysed by malonate-semialdehyde dehydrogenase (acetylating) / methylmalonate-semialdehyde dehydrogenase: bauC (AIF0345_0066), mmsA (NCTC12972_01354).
3-Oxopropanoate => Acetyl-CoA. 3-Oxopropanoate + CoA + NADP+ <=> Acetyl-CoA + CO2 + NADPH + H+ (R00706, EC 1.2.1.18). Catalysed by malonate-semialdehyde dehydrogenase (acetylating) / methylmalonate-semialdehyde dehydrogenase: bauC, mmsA.
D-Ribose 5-phosphate <=> 5-Phospho-alpha-D-ribose 1-diphosphate. ATP + D-Ribose 5-phosphate <=> AMP + 5-Phospho-alpha-D-ribose 1-diphosphate (R01049, EC 2.7.6.1). Catalysed by ribose-phosphate pyrophosphokinase: prs (AIF0345_0557), prs (NCTC12972_00016).
(Z)-But-2-ene-1,2,3-tricarboxylate <=> (2S,3R)-3-Hydroxybutane-1,2,3-tricarboxylate. (2S,3R)-3-Hydroxybutane-1,2,3-tricarboxylate <=> (Z)-But-2-ene-1,2,3-tricarboxylate + H2O (R04425, EC 4.2.1.99). Catalysed by aconitate hydratase A / 2-methylisocitrate dehydratase: acnA.
Pyruvate => Acetyl-CoA. Pyruvate + CoA + NAD+ <=> Acetyl-CoA + CO2 + NADH + H+ (R00209, EC 1.2.1.104). Catalysed by pyruvate dehydrogenase E1 component: aceE (AIF0345_1472), aceE (NCTC12972_00708); dihydrolipoyl dehydrogenase: pdhD; pyruvate dehydrogenase E2 component (dihydrolipoyllysine-residue acetyltransferase): dlaT (NCTC12972_00734).
Butanoyl-CoA => Crotonoyl-CoA. Butanoyl-CoA + FAD <=> FADH2 + Crotonoyl-CoA (R01175, EC 1.3.8.1). Catalysed by butyryl-CoA dehydrogenase: acdA.
2-Oxoglutarate => Succinyl-CoA. 2-Oxoglutarate + CoA + NAD+ <=> Succinyl-CoA + CO2 + NADH + H+ (R08549, EC 1.2.1.105). Catalysed by dihydrolipoyl dehydrogenase: pdhD; multifunctional 2-oxoglutarate metabolism enzyme: kgd.
alpha-D-Glucose 6-phosphate <=> beta-D-Fructose 6-phosphate (R02740, EC 5.3.1.9). Catalysed by glucose-6-phosphate isomerase: pgi.
L-Serine => Ammonia + Pyruvate. L-Serine <=> Pyruvate + Ammonia (R00220, EC 4.3.1.17, 4.3.1.19). Catalysed by L-serine dehydratase: tdcG (AIF0345_3207), tdcG (NCTC12972_01982); threonine dehydratase: ilvA (AIF0345_0605), thadh (AIF0345_2767), ilvA (NCTC12972_00045).
Ammonia => Carbamoyl phosphate. ATP + Ammonia + HCO3- <=> ADP + Carbamoyl phosphate + H2O (R00150, EC 2.7.2.2). Catalysed by carbamate kinase: arcC1 (NCTC12972_02115).

[Modules complete in this genome]
Serine biosynthesis, glycerate-3P => serine (M00020)
Cysteine biosynthesis, serine => cysteine (M00021)
Citrate cycle, first carbon oxidation, oxaloacetate => 2-oxoglutarate (M00010)
Citrate cycle, second carbon oxidation, 2-oxoglutarate => oxaloacetate (M00011)
Glycolysis, core module involving three-carbon compounds (M00002)
Pentose phosphate pathway (Pentose phosphate cycle) (M00004)
PRPP biosynthesis, ribose-5P => PRPP (M00005)
Pentose phosphate pathway, oxidative phase, glucose-6P => ribulose-5P (M00006)
Glycolysis (Embden-Meyerhof pathway), glucose => pyruvate (M00001)
Pentose phosphate pathway, non-oxidative phase, fructose-6P => ribose-5P (M00007)
Citrate cycle (TCA cycle, Krebs cycle) (M00009)
Glycine cleavage system (M00621)
Phosphate acetyltransferase-acetate kinase pathway, acetyl-CoA => acetate (M00579)
Pyruvate oxidation, pyruvate => acetyl-CoA (M00307)
